Fatty acid metabolism - Bombus pascuorum (common carder bee)
KEGG pathway bpas01212
Organism: Bombus pascuorum (common carder bee) (Eukaryotes > Animals > Insects > Hymenoptera)
Projected from a reference pathway through KEGG orthologs, so not all of it need apply to this organism.
Class: Pathway map

## Fatty acid biosynthesis, elongation (module M00083, complete in this genome)
Step 1: Acetyl-[acyl-carrier protein] + Malonyl-[acyl-carrier protein] => Acetoacetyl-[acp]. Acetyl-[acyl-carrier protein] + Malonyl-[acyl-carrier protein] <=> Acetoacetyl-[acp] + CO2 + Acyl-carrier protein (R04355, EC 2.3.1.179, 2.3.1.85). Catalysed by fatty acid synthase, animal type: FASN1 (132905990), 132914002; 3-oxoacyl-[acyl-carrier-protein] synthase II: 132904917.
Step 2: Acetoacetyl-[acp] => (3R)-3-Hydroxybutanoyl-[acyl-carrier protein]. (3R)-3-Hydroxybutanoyl-[acyl-carrier protein] + NADP+ <=> Acetoacetyl-[acp] + NADPH + H+ (R04533, EC 2.3.1.85). Catalysed by fatty acid synthase, animal type: FASN1, 132914002.
Step 3: (3R)-3-Hydroxybutanoyl-[acyl-carrier protein] => But-2-enoyl-[acyl-carrier protein]. (3R)-3-Hydroxybutanoyl-[acyl-carrier protein] <=> But-2-enoyl-[acyl-carrier protein] + H2O (R04428, EC 2.3.1.85). Catalysed by fatty acid synthase, animal type: FASN1, 132914002.
Step 4: But-2-enoyl-[acyl-carrier protein] => Butyryl-[acp]. Butyryl-[acp] + NADP+ <=> But-2-enoyl-[acyl-carrier protein] + NADPH + H+ (R04430, EC 2.3.1.85, 1.3.1.-). Catalysed by fatty acid synthase, animal type: FASN1, 132914002; mitochondrial enoyl-[acyl-carrier protein] reductase / trans-2-enoyl-CoA reductase: 132913457.
Step 5: Butyryl-[acp] + Malonyl-[acyl-carrier protein] => 3-Oxohexanoyl-[acp]. Butyryl-[acp] + Malonyl-[acyl-carrier protein] <=> 3-Oxohexanoyl-[acp] + CO2 + Acyl-carrier protein (R04952, EC 2.3.1.179, 2.3.1.85). Catalysed by fatty acid synthase, animal type: FASN1, 132914002; 3-oxoacyl-[acyl-carrier-protein] synthase II: 132904917.
Step 6: 3-Oxohexanoyl-[acp] => (3R)-3-Hydroxyhexanoyl-[acyl-carrier protein]. (3R)-3-Hydroxyhexanoyl-[acyl-carrier protein] + NADP+ <=> 3-Oxohexanoyl-[acp] + NADPH + H+ (R04953, EC 2.3.1.85). Catalysed by fatty acid synthase, animal type: FASN1, 132914002.
Step 7: (3R)-3-Hydroxyhexanoyl-[acyl-carrier protein] => trans-Hex-2-enoyl-[acp]. (3R)-3-Hydroxyhexanoyl-[acyl-carrier protein] <=> trans-Hex-2-enoyl-[acp] + H2O (R04954, EC 2.3.1.85). Catalysed by fatty acid synthase, animal type: FASN1, 132914002.
Step 8: trans-Hex-2-enoyl-[acp] => Hexanoyl-[acp]. Hexanoyl-[acp] + NADP+ <=> trans-Hex-2-enoyl-[acp] + NADPH + H+ (R04956, EC 2.3.1.85, 1.3.1.-). Catalysed by fatty acid synthase, animal type: FASN1, 132914002; mitochondrial enoyl-[acyl-carrier protein] reductase / trans-2-enoyl-CoA reductase: 132913457.
Step 9: Hexanoyl-[acp] + Malonyl-[acyl-carrier protein] => 3-Oxooctanoyl-[acp]. Hexanoyl-[acp] + Malonyl-[acyl-carrier protein] <=> 3-Oxooctanoyl-[acp] + CO2 + Acyl-carrier protein (R04957, EC 2.3.1.179, 2.3.1.85). Catalysed by fatty acid synthase, animal type: FASN1, 132914002; 3-oxoacyl-[acyl-carrier-protein] synthase II: 132904917.
Step 10: 3-Oxooctanoyl-[acp] => (3R)-3-Hydroxyoctanoyl-[acyl-carrier protein]. (3R)-3-Hydroxyoctanoyl-[acyl-carrier protein] + NADP+ <=> 3-Oxooctanoyl-[acp] + NADPH + H+ (R04536, EC 2.3.1.85). Catalysed by fatty acid synthase, animal type: FASN1, 132914002.
Step 11: (3R)-3-Hydroxyoctanoyl-[acyl-carrier protein] => trans-Oct-2-enoyl-[acp]. (3R)-3-Hydroxyoctanoyl-[acyl-carrier protein] <=> trans-Oct-2-enoyl-[acp] + H2O (R04537, EC 2.3.1.85). Catalysed by fatty acid synthase, animal type: FASN1, 132914002.
Step 12: trans-Oct-2-enoyl-[acp] => Octanoyl-[acp]. Octanoyl-[acp] + NADP+ <=> trans-Oct-2-enoyl-[acp] + NADPH + H+ (R04959, EC 2.3.1.85, 1.3.1.-). Catalysed by fatty acid synthase, animal type: FASN1, 132914002; mitochondrial enoyl-[acyl-carrier protein] reductase / trans-2-enoyl-CoA reductase: 132913457.
Step 13: Octanoyl-[acp] + Malonyl-[acyl-carrier protein] => 3-Oxodecanoyl-[acp]. Octanoyl-[acp] + Malonyl-[acyl-carrier protein] <=> 3-Oxodecanoyl-[acp] + CO2 + Acyl-carrier protein (R04960, EC 2.3.1.179, 2.3.1.85). Catalysed by fatty acid synthase, animal type: FASN1, 132914002; 3-oxoacyl-[acyl-carrier-protein] synthase II: 132904917.
Step 14: 3-Oxodecanoyl-[acp] => (3R)-3-Hydroxydecanoyl-[acyl-carrier protein]. (3R)-3-Hydroxydecanoyl-[acyl-carrier protein] + NADP+ <=> 3-Oxodecanoyl-[acp] + NADPH (R04534, EC 2.3.1.85). Catalysed by fatty acid synthase, animal type: FASN1, 132914002.
Step 15: (3R)-3-Hydroxydecanoyl-[acyl-carrier protein] => trans-Dec-2-enoyl-[acp]. (3R)-3-Hydroxydecanoyl-[acyl-carrier protein] <=> trans-Dec-2-enoyl-[acp] + H2O (R04535, EC 2.3.1.85). Catalysed by fatty acid synthase, animal type: FASN1, 132914002.
Step 16: trans-Dec-2-enoyl-[acp] => Decanoyl-[acp]. Decanoyl-[acp] + NADP+ <=> trans-Dec-2-enoyl-[acp] + NADPH + H+ (R04962, EC 2.3.1.85, 1.3.1.-). Catalysed by fatty acid synthase, animal type: FASN1, 132914002; mitochondrial enoyl-[acyl-carrier protein] reductase / trans-2-enoyl-CoA reductase: 132913457.
Step 17: Decanoyl-[acp] + Malonyl-[acyl-carrier protein] => 3-Oxododecanoyl-[acp]. Decanoyl-[acp] + Malonyl-[acyl-carrier protein] <=> 3-Oxododecanoyl-[acp] + CO2 + Acyl-carrier protein (R04963, EC 2.3.1.179, 2.3.1.85). Catalysed by fatty acid synthase, animal type: FASN1, 132914002; 3-oxoacyl-[acyl-carrier-protein] synthase II: 132904917.
Step 18: 3-Oxododecanoyl-[acp] => (3R)-3-Hydroxydodecanoyl-[acyl-carrier protein]. (3R)-3-Hydroxydodecanoyl-[acyl-carrier protein] + NADP+ <=> 3-Oxododecanoyl-[acp] + NADPH + H+ (R04964, EC 2.3.1.85). Catalysed by fatty acid synthase, animal type: FASN1, 132914002.
Step 19: (3R)-3-Hydroxydodecanoyl-[acyl-carrier protein] => trans-Dodec-2-enoyl-[acp]. (3R)-3-Hydroxydodecanoyl-[acyl-carrier protein] <=> trans-Dodec-2-enoyl-[acp] + H2O (R04965, EC 2.3.1.85). Catalysed by fatty acid synthase, animal type: FASN1, 132914002.
Step 20: trans-Dodec-2-enoyl-[acp] => Dodecanoyl-[acyl-carrier protein]. Dodecanoyl-[acyl-carrier protein] + NADP+ <=> trans-Dodec-2-enoyl-[acp] + NADPH + H+ (R04725, EC 2.3.1.85, 1.3.1.-). Catalysed by fatty acid synthase, animal type: FASN1, 132914002; mitochondrial enoyl-[acyl-carrier protein] reductase / trans-2-enoyl-CoA reductase: 132913457.
Step 21: Dodecanoyl-[acyl-carrier protein] + Malonyl-[acyl-carrier protein] => 3-Oxotetradecanoyl-[acp]. Dodecanoyl-[acyl-carrier protein] + Malonyl-[acyl-carrier protein] <=> 3-Oxotetradecanoyl-[acp] + CO2 + Acyl-carrier protein (R04726, EC 2.3.1.179, 2.3.1.85). Catalysed by fatty acid synthase, animal type: FASN1, 132914002; 3-oxoacyl-[acyl-carrier-protein] synthase II: 132904917.
Step 22: 3-Oxotetradecanoyl-[acp] => (3R)-3-Hydroxytetradecanoyl-[acyl-carrier protein]. (3R)-3-Hydroxytetradecanoyl-[acyl-carrier protein] + NADP+ <=> 3-Oxotetradecanoyl-[acp] + NADPH + H+ (R04566, EC 2.3.1.85). Catalysed by fatty acid synthase, animal type: FASN1, 132914002.
Step 23: (3R)-3-Hydroxytetradecanoyl-[acyl-carrier protein] => trans-Tetradec-2-enoyl-[acp]. (3R)-3-Hydroxytetradecanoyl-[acyl-carrier protein] <=> trans-Tetradec-2-enoyl-[acp] + H2O (R04568, EC 2.3.1.85). Catalysed by fatty acid synthase, animal type: FASN1, 132914002.
Step 24: trans-Tetradec-2-enoyl-[acp] => Tetradecanoyl-[acp]. Tetradecanoyl-[acp] + NADP+ <=> trans-Tetradec-2-enoyl-[acp] + NADPH + H+ (R04967, EC 2.3.1.85, 1.3.1.-). Catalysed by fatty acid synthase, animal type: FASN1, 132914002; mitochondrial enoyl-[acyl-carrier protein] reductase / trans-2-enoyl-CoA reductase: 132913457.
Step 25: Tetradecanoyl-[acp] + Malonyl-[acyl-carrier protein] => 3-Oxohexadecanoyl-[acp]. Tetradecanoyl-[acp] + Malonyl-[acyl-carrier protein] <=> 3-Oxohexadecanoyl-[acp] + CO2 + Acyl-carrier protein (R04968, EC 2.3.1.179, 2.3.1.85). Catalysed by fatty acid synthase, animal type: FASN1, 132914002; 3-oxoacyl-[acyl-carrier-protein] synthase II: 132904917.
Step 26: 3-Oxohexadecanoyl-[acp] => (3R)-3-Hydroxypalmitoyl-[acyl-carrier protein]. (3R)-3-Hydroxypalmitoyl-[acyl-carrier protein] + NADP+ <=> 3-Oxohexadecanoyl-[acp] + NADPH + H+ (R04543, EC 2.3.1.85). Catalysed by fatty acid synthase, animal type: FASN1, 132914002.
Step 27: (3R)-3-Hydroxypalmitoyl-[acyl-carrier protein] => trans-Hexadec-2-enoyl-[acp]. (3R)-3-Hydroxypalmitoyl-[acyl-carrier protein] <=> trans-Hexadec-2-enoyl-[acp] + H2O (R04544, EC 2.3.1.85). Catalysed by fatty acid synthase, animal type: FASN1, 132914002.
Step 28: trans-Hexadec-2-enoyl-[acp] => Hexadecanoyl-[acp]. Hexadecanoyl-[acp] + NADP+ <=> trans-Hexadec-2-enoyl-[acp] + NADPH + H+ (R04970, EC 2.3.1.85, 1.3.1.-). Catalysed by fatty acid synthase, animal type: FASN1, 132914002; mitochondrial enoyl-[acyl-carrier protein] reductase / trans-2-enoyl-CoA reductase: 132913457.

## beta-Oxidation (module M00087, complete in this genome)
Step 1: Palmitoyl-CoA => trans-Hexadec-2-enoyl-CoA. Palmitoyl-CoA + FAD <=> trans-Hexadec-2-enoyl-CoA + FADH2 (R01279, EC 1.3.3.6, 1.3.8.7, 1.3.8.9). Catalysed by acyl-CoA oxidase: Acox3 (132906446), 132912165, 132912166, 132912167; acyl-CoA dehydrogenase: Mcad (132916548); very long chain acyl-CoA dehydrogenase: Acadvl (132906335).
Step 2: trans-Hexadec-2-enoyl-CoA <=> (S)-3-Hydroxyhexadecanoyl-CoA. (S)-3-Hydroxyhexadecanoyl-CoA <=> trans-Hexadec-2-enoyl-CoA + H2O (R04738, EC 4.2.1.17). Catalysed by enoyl-CoA hydratase: Echs1 (132914709); enoyl-CoA hydratase / long-chain 3-hydroxyacyl-CoA dehydrogenase: Mtpalpha (132907369).
Step 3: (S)-3-Hydroxyhexadecanoyl-CoA <=> 3-Oxopalmitoyl-CoA. (S)-3-Hydroxyhexadecanoyl-CoA + NAD+ <=> 3-Oxopalmitoyl-CoA + NADH + H+ (R04737, EC 1.1.1.211). Catalysed by enoyl-CoA hydratase / long-chain 3-hydroxyacyl-CoA dehydrogenase: Mtpalpha.
Step 4: 3-Oxopalmitoyl-CoA <=> Tetradecanoyl-CoA + Acetyl-CoA. Tetradecanoyl-CoA + Acetyl-CoA <=> CoA + 3-Oxopalmitoyl-CoA (R03991, EC 2.3.1.16). Catalysed by acetyl-CoA acyltransferase 2: yip2 (132908572); acetyl-CoA acyltransferase: Mtpbeta (132909934).
Step 5: Tetradecanoyl-CoA => trans-Tetradec-2-enoyl-CoA. Tetradecanoyl-CoA + FAD <=> trans-Tetradec-2-enoyl-CoA + FADH2 (R03990, EC 1.3.3.6, 1.3.8.7, 1.3.8.9). Catalysed by acyl-CoA oxidase: Acox3, 132912165, 132912166, 132912167; acyl-CoA dehydrogenase: Mcad; very long chain acyl-CoA dehydrogenase: Acadvl.
Step 6: trans-Tetradec-2-enoyl-CoA <=> (S)-3-Hydroxytetradecanoyl-CoA. (S)-3-Hydroxytetradecanoyl-CoA <=> trans-Tetradec-2-enoyl-CoA + H2O (R04740, EC 4.2.1.17). Catalysed by enoyl-CoA hydratase: Echs1; enoyl-CoA hydratase / long-chain 3-hydroxyacyl-CoA dehydrogenase: Mtpalpha.
Step 7: (S)-3-Hydroxytetradecanoyl-CoA <=> 3-Oxotetradecanoyl-CoA. (S)-3-Hydroxytetradecanoyl-CoA + NAD+ <=> 3-Oxotetradecanoyl-CoA + NADH (R04739, EC 1.1.1.211). Catalysed by enoyl-CoA hydratase / long-chain 3-hydroxyacyl-CoA dehydrogenase: Mtpalpha.
Step 8: 3-Oxotetradecanoyl-CoA <=> Lauroyl-CoA + Acetyl-CoA. Lauroyl-CoA + Acetyl-CoA <=> CoA + 3-Oxotetradecanoyl-CoA (R03858, EC 2.3.1.16). Catalysed by acetyl-CoA acyltransferase 2: yip2; acetyl-CoA acyltransferase: Mtpbeta.
Step 9: Lauroyl-CoA => 2-trans-Dodecenoyl-CoA. Lauroyl-CoA + FAD <=> 2-trans-Dodecenoyl-CoA + FADH2 (R03857, EC 1.3.3.6, 1.3.8.7). Catalysed by acyl-CoA oxidase: Acox3, 132912165, 132912166, 132912167; acyl-CoA dehydrogenase: Mcad.
Step 10: 2-trans-Dodecenoyl-CoA <=> (S)-3-Hydroxydodecanoyl-CoA. (S)-3-Hydroxydodecanoyl-CoA <=> 2-trans-Dodecenoyl-CoA + H2O (R04170, EC 4.2.1.17). Catalysed by enoyl-CoA hydratase: Echs1; enoyl-CoA hydratase / long-chain 3-hydroxyacyl-CoA dehydrogenase: Mtpalpha.
Step 11: (S)-3-Hydroxydodecanoyl-CoA <=> 3-Oxododecanoyl-CoA. (S)-3-Hydroxydodecanoyl-CoA + NAD+ <=> 3-Oxododecanoyl-CoA + NADH + H+ (R04741, EC 1.1.1.211). Catalysed by enoyl-CoA hydratase / long-chain 3-hydroxyacyl-CoA dehydrogenase: Mtpalpha.
Step 12: 3-Oxododecanoyl-CoA <=> Decanoyl-CoA + Acetyl-CoA. Decanoyl-CoA + Acetyl-CoA <=> CoA + 3-Oxododecanoyl-CoA (R04742, EC 2.3.1.16). Catalysed by acetyl-CoA acyltransferase 2: yip2; acetyl-CoA acyltransferase: Mtpbeta.
Step 13: Decanoyl-CoA => trans-Dec-2-enoyl-CoA. Decanoyl-CoA + FAD <=> trans-Dec-2-enoyl-CoA + FADH2 (R04754, EC 1.3.3.6, 1.3.8.7). Catalysed by acyl-CoA oxidase: Acox3, 132912165, 132912166, 132912167; acyl-CoA dehydrogenase: Mcad.
Step 14: trans-Dec-2-enoyl-CoA <=> (S)-Hydroxydecanoyl-CoA. (S)-Hydroxydecanoyl-CoA <=> trans-Dec-2-enoyl-CoA + H2O (R04744, EC 4.2.1.17). Catalysed by enoyl-CoA hydratase: Echs1; enoyl-CoA hydratase / long-chain 3-hydroxyacyl-CoA dehydrogenase: Mtpalpha.
Step 15: (S)-Hydroxydecanoyl-CoA <=> 3-Oxodecanoyl-CoA. (S)-Hydroxydecanoyl-CoA + NAD+ <=> 3-Oxodecanoyl-CoA + NADH + H+ (R04743, EC 1.1.1.211). Catalysed by enoyl-CoA hydratase / long-chain 3-hydroxyacyl-CoA dehydrogenase: Mtpalpha.
Step 16: 3-Oxodecanoyl-CoA <=> Octanoyl-CoA + Acetyl-CoA. Octanoyl-CoA + Acetyl-CoA <=> CoA + 3-Oxodecanoyl-CoA (R03778, EC 2.3.1.16). Catalysed by acetyl-CoA acyltransferase 2: yip2; acetyl-CoA acyltransferase: Mtpbeta.
Step 17: Octanoyl-CoA => trans-Oct-2-enoyl-CoA. Octanoyl-CoA + FAD <=> trans-Oct-2-enoyl-CoA + FADH2 (R03777, EC 1.3.3.6, 1.3.8.7). Catalysed by acyl-CoA oxidase: Acox3, 132912165, 132912166, 132912167; acyl-CoA dehydrogenase: Mcad.
Step 18: trans-Oct-2-enoyl-CoA <=> (S)-3-Hydroxyoctanoyl-CoA. (S)-3-Hydroxyoctanoyl-CoA <=> trans-Oct-2-enoyl-CoA + H2O (R04746, EC 4.2.1.17). Catalysed by enoyl-CoA hydratase: Echs1; enoyl-CoA hydratase / long-chain 3-hydroxyacyl-CoA dehydrogenase: Mtpalpha.
Step 19: (S)-3-Hydroxyoctanoyl-CoA <=> 3-Oxooctanoyl-CoA. (S)-3-Hydroxyoctanoyl-CoA + NAD+ <=> 3-Oxooctanoyl-CoA + NADH + H+ (R04745, EC 1.1.1.211). Catalysed by enoyl-CoA hydratase / long-chain 3-hydroxyacyl-CoA dehydrogenase: Mtpalpha.
Step 20: 3-Oxooctanoyl-CoA <=> Hexanoyl-CoA + Acetyl-CoA. Hexanoyl-CoA + Acetyl-CoA <=> CoA + 3-Oxooctanoyl-CoA (R04747, EC 2.3.1.16). Catalysed by acetyl-CoA acyltransferase 2: yip2; acetyl-CoA acyltransferase: Mtpbeta.
Step 21: Hexanoyl-CoA => trans-Hex-2-enoyl-CoA. Hexanoyl-CoA + FAD <=> trans-Hex-2-enoyl-CoA + FADH2 (R04751, EC 1.3.3.6, 1.3.8.1, 1.3.8.5, 1.3.8.7). Catalysed by acyl-CoA oxidase: Acox3, 132912165, 132912166, 132912167; butyryl-CoA dehydrogenase: Arc42 (132907986); acyl-CoA dehydrogenase: Mcad; short-chain 2-methylacyl-CoA dehydrogenase: 132911799.
Step 22: trans-Hex-2-enoyl-CoA <=> (S)-Hydroxyhexanoyl-CoA. (S)-Hydroxyhexanoyl-CoA <=> trans-Hex-2-enoyl-CoA + H2O (R04749, EC 4.2.1.17). Catalysed by enoyl-CoA hydratase: Echs1; enoyl-CoA hydratase / long-chain 3-hydroxyacyl-CoA dehydrogenase: Mtpalpha.
Step 23: (S)-Hydroxyhexanoyl-CoA <=> 3-Oxohexanoyl-CoA. (S)-Hydroxyhexanoyl-CoA + NAD+ <=> 3-Oxohexanoyl-CoA + NADH + H+ (R04748, EC 1.1.1.211). Catalysed by enoyl-CoA hydratase / long-chain 3-hydroxyacyl-CoA dehydrogenase: Mtpalpha.
Step 24: 3-Oxohexanoyl-CoA <=> Butanoyl-CoA + Acetyl-CoA. Acetyl-CoA + Butanoyl-CoA <=> CoA + 3-Oxohexanoyl-CoA (R01177, EC 2.3.1.16, 2.3.1.9). Catalysed by acetyl-CoA C-acetyltransferase: Acat2 (132908383), Acat1 (132910881); acetyl-CoA acyltransferase 2: yip2; acetyl-CoA acyltransferase: Mtpbeta.
Step 25: Butanoyl-CoA <=> Crotonoyl-CoA. Butanoyl-CoA + FAD <=> FADH2 + Crotonoyl-CoA (R01175, EC 1.3.3.6, 1.3.8.1, 1.3.8.7). Catalysed by acyl-CoA oxidase: Acox3, 132912165, 132912166, 132912167; butyryl-CoA dehydrogenase: Arc42; acyl-CoA dehydrogenase: Mcad; short-chain 2-methylacyl-CoA dehydrogenase: 132911799.
Step 26: Crotonoyl-CoA <=> (S)-3-Hydroxybutanoyl-CoA. (S)-3-Hydroxybutanoyl-CoA <=> Crotonoyl-CoA + H2O (R03026, EC 4.2.1.17). Catalysed by enoyl-CoA hydratase: Echs1; enoyl-CoA hydratase / long-chain 3-hydroxyacyl-CoA dehydrogenase: Mtpalpha.
Step 27: (S)-3-Hydroxybutanoyl-CoA <=> Acetoacetyl-CoA. Reaction R01975. No gene is listed for this step.
Step 28: Acetoacetyl-CoA <=> Acetyl-CoA. 2 Acetyl-CoA <=> CoA + Acetoacetyl-CoA (R00238, EC 2.3.1.16, 2.3.1.9). Catalysed by acetyl-CoA C-acetyltransferase: Acat2, Acat1; acetyl-CoA acyltransferase 2: yip2; acetyl-CoA acyltransferase: Mtpbeta.

## Fatty acid elongation in mitochondria (module M00085, complete in this genome)
Step 1: Acyl-CoA + Acetyl-CoA => 3-Oxoacyl-CoA. Acyl-CoA + Acetyl-CoA <=> CoA + 3-Oxoacyl-CoA (R00391, EC 2.3.1.16). Catalysed by acetyl-CoA acyltransferase 2: yip2; acetyl-CoA acyltransferase: Mtpbeta.
Step 2: 3-Oxoacyl-CoA => (3S)-3-Hydroxyacyl-CoA. (3S)-3-Hydroxyacyl-CoA + NAD+ <=> 3-Oxoacyl-CoA + NADH + H+ (R01778, EC 1.1.1.211). Catalysed by enoyl-CoA hydratase / long-chain 3-hydroxyacyl-CoA dehydrogenase: Mtpalpha.
Step 3: (3S)-3-Hydroxyacyl-CoA => trans-2,3-Dehydroacyl-CoA. (3S)-3-Hydroxyacyl-CoA <=> trans-2,3-Dehydroacyl-CoA + H2O (R02685, EC 4.2.1.17). Catalysed by enoyl-CoA hydratase: Echs1; enoyl-CoA hydratase / long-chain 3-hydroxyacyl-CoA dehydrogenase: Mtpalpha.
Step 4: trans-2,3-Dehydroacyl-CoA => Acyl-CoA. Acyl-CoA + NADP+ <=> trans-2,3-Dehydroacyl-CoA + NADPH + H+ (R07162, EC 1.3.1.38). Catalysed by mitochondrial enoyl-[acyl-carrier protein] reductase / trans-2-enoyl-CoA reductase: 132913457.
Step 5: From the substrate of step 1: Butanoyl-CoA + Acetyl-CoA <=> 3-Oxohexanoyl-CoA. Reaction R01177 (Acat2, Acat1, yip2, Mtpbeta), as in step 24 of module M00087.
Step 6: 3-Oxohexanoyl-CoA <=> (S)-Hydroxyhexanoyl-CoA. Reaction R04748 (Mtpalpha), as in step 23 of module M00087.
Step 7: (S)-Hydroxyhexanoyl-CoA <=> trans-Hex-2-enoyl-CoA. Reaction R04749 (Echs1, Mtpalpha), as in step 22 of module M00087.
Step 8: trans-Hex-2-enoyl-CoA => Hexanoyl-CoA. trans-Hex-2-enoyl-CoA + NADPH + H+ <=> Hexanoyl-CoA + NADP+ (R06985, EC 1.3.1.38). Catalysed by mitochondrial enoyl-[acyl-carrier protein] reductase / trans-2-enoyl-CoA reductase: 132913457.
Step 9: Hexanoyl-CoA + Acetyl-CoA <=> 3-Oxooctanoyl-CoA. Reaction R04747 (yip2, Mtpbeta), as in step 20 of module M00087.
Step 10: 3-Oxooctanoyl-CoA <=> (S)-3-Hydroxyoctanoyl-CoA. Reaction R04745 (Mtpalpha), as in step 19 of module M00087.
Step 11: (S)-3-Hydroxyoctanoyl-CoA <=> trans-Oct-2-enoyl-CoA. Reaction R04746 (Echs1, Mtpalpha), as in step 18 of module M00087.
Step 12: trans-Oct-2-enoyl-CoA => Octanoyl-CoA. Octanoyl-CoA + NADP+ <=> trans-Oct-2-enoyl-CoA + NADPH + H+ (R03776, EC 1.3.1.38). Catalysed by mitochondrial enoyl-[acyl-carrier protein] reductase / trans-2-enoyl-CoA reductase: 132913457.
Step 13: Octanoyl-CoA + Acetyl-CoA <=> 3-Oxodecanoyl-CoA. Reaction R03778 (yip2, Mtpbeta), as in step 16 of module M00087.
Step 14: 3-Oxodecanoyl-CoA <=> (S)-Hydroxydecanoyl-CoA. Reaction R04743 (Mtpalpha), as in step 15 of module M00087.
Step 15: (S)-Hydroxydecanoyl-CoA <=> trans-Dec-2-enoyl-CoA. Reaction R04744 (Echs1, Mtpalpha), as in step 14 of module M00087.
Step 16: trans-Dec-2-enoyl-CoA => Decanoyl-CoA. Decanoyl-CoA + NADP+ <=> trans-Dec-2-enoyl-CoA + NADPH + H+ (R04753, EC 1.3.1.38). Catalysed by mitochondrial enoyl-[acyl-carrier protein] reductase / trans-2-enoyl-CoA reductase: 132913457.
Step 17: Decanoyl-CoA + Acetyl-CoA <=> 3-Oxododecanoyl-CoA. Reaction R04742 (yip2, Mtpbeta), as in step 12 of module M00087.
Step 18: 3-Oxododecanoyl-CoA <=> (S)-3-Hydroxydodecanoyl-CoA. Reaction R04741 (Mtpalpha), as in step 11 of module M00087.
Step 19: (S)-3-Hydroxydodecanoyl-CoA <=> 2-trans-Dodecenoyl-CoA. Reaction R04170 (Echs1, Mtpalpha), as in step 10 of module M00087.
Step 20: 2-trans-Dodecenoyl-CoA => Lauroyl-CoA. Lauroyl-CoA + NADP+ <=> 2-trans-Dodecenoyl-CoA + NADPH + H+ (R03856, EC 1.3.1.38). Catalysed by mitochondrial enoyl-[acyl-carrier protein] reductase / trans-2-enoyl-CoA reductase: 132913457.
Step 21: Lauroyl-CoA + Acetyl-CoA <=> 3-Oxotetradecanoyl-CoA. Reaction R03858 (yip2, Mtpbeta), as in step 8 of module M00087.
Step 22: 3-Oxotetradecanoyl-CoA <=> (S)-3-Hydroxytetradecanoyl-CoA. Reaction R04739 (Mtpalpha), as in step 7 of module M00087.
Step 23: (S)-3-Hydroxytetradecanoyl-CoA <=> trans-Tetradec-2-enoyl-CoA. Reaction R04740 (Echs1, Mtpalpha), as in step 6 of module M00087.
Step 24: trans-Tetradec-2-enoyl-CoA => Tetradecanoyl-CoA. Tetradecanoyl-CoA + NADP+ <=> trans-Tetradec-2-enoyl-CoA + NADPH + H+ (R03989, EC 1.3.1.38). Catalysed by mitochondrial enoyl-[acyl-carrier protein] reductase / trans-2-enoyl-CoA reductase: 132913457.
Step 25: Tetradecanoyl-CoA + Acetyl-CoA <=> 3-Oxopalmitoyl-CoA. Reaction R03991 (yip2, Mtpbeta), as in step 4 of module M00087.
Step 26: 3-Oxopalmitoyl-CoA <=> (S)-3-Hydroxyhexadecanoyl-CoA. Reaction R04737 (Mtpalpha), as in step 3 of module M00087.
Step 27: (S)-3-Hydroxyhexadecanoyl-CoA <=> trans-Hexadec-2-enoyl-CoA. Reaction R04738 (Echs1, Mtpalpha), as in step 2 of module M00087.
Step 28: trans-Hexadec-2-enoyl-CoA => Palmitoyl-CoA. Palmitoyl-CoA + NADP+ <=> trans-Hexadec-2-enoyl-CoA + NADPH + H+ (R01278, EC 1.3.1.38). Catalysed by mitochondrial enoyl-[acyl-carrier protein] reductase / trans-2-enoyl-CoA reductase: 132913457.

## beta-Oxidation, peroxisome, VLCFA (module M00861, complete in this genome)
Step 1: (6Z,9Z,12Z,15Z,18Z,21Z)-Tetracosahexaenoyl-CoA => (2E,6Z,9Z,12Z,15Z,18Z,21Z)-Tetracosaheptaenoyl-CoA. (6Z,9Z,12Z,15Z,18Z,21Z)-Tetracosahexaenoyl-CoA + Oxygen <=> (2E,6Z,9Z,12Z,15Z,18Z,21Z)-Tetracosaheptaenoyl-CoA + Hydrogen peroxide (R07934, EC 1.3.3.6). Catalysed by acyl-CoA oxidase: Acox3, 132912165, 132912166, 132912167.
Step 2: (2E,6Z,9Z,12Z,15Z,18Z,21Z)-Tetracosaheptaenoyl-CoA => (3R,6Z,9Z,12Z,15Z,18Z,21Z)-3-Hydroxytetracosahexaenoyl-CoA. (3R,6Z,9Z,12Z,15Z,18Z,21Z)-3-Hydroxytetracosahexaenoyl-CoA <=> (2E,6Z,9Z,12Z,15Z,18Z,21Z)-Tetracosaheptaenoyl-CoA + H2O (R07935, EC 4.2.1.119). Catalysed by (3R)-3-hydroxyacyl-CoA dehydrogenase / 3a,7a,12a-trihydroxy-5b-cholest-24-enoyl-CoA hydratase / enoyl-CoA hydratase 2: Mfe2 (132906507).
Step 3: (3R,6Z,9Z,12Z,15Z,18Z,21Z)-3-Hydroxytetracosahexaenoyl-CoA => (6Z,9Z,12Z,15Z,18Z,21Z)-3-Oxotetracosahexaenoyl-CoA. (3R,6Z,9Z,12Z,15Z,18Z,21Z)-3-Hydroxytetracosahexaenoyl-CoA + NAD+ <=> (6Z,9Z,12Z,15Z,18Z,21Z)-3-Oxotetracosahexaenoyl-CoA + NADH + H+ (R07936, EC 1.1.1.-). Catalysed by (3R)-3-hydroxyacyl-CoA dehydrogenase / 3a,7a,12a-trihydroxy-5b-cholest-24-enoyl-CoA hydratase / enoyl-CoA hydratase 2: Mfe2.
Step 4: (6Z,9Z,12Z,15Z,18Z,21Z)-3-Oxotetracosahexaenoyl-CoA => (4Z,7Z,10Z,13Z,16Z,19Z)-Docosahexaenoyl-CoA. (4Z,7Z,10Z,13Z,16Z,19Z)-Docosahexaenoyl-CoA + Acetyl-CoA <=> CoA + (6Z,9Z,12Z,15Z,18Z,21Z)-3-Oxotetracosahexaenoyl-CoA (R07937, EC 2.3.1.176). Catalysed by sterol carrier protein 2: ScpX (132916635).
Step 5: New starting compound: (6Z,9Z,12Z,15Z,18Z)-Tetracosapentaenoyl-CoA => (2E,6Z,9Z,12Z,15Z,18Z)-Tetracosahexaenoyl-CoA. (6Z,9Z,12Z,15Z,18Z)-Tetracosapentaenoyl-CoA + Oxygen <=> (2E,6Z,9Z,12Z,15Z,18Z)-Tetracosahexaenoyl-CoA + Hydrogen peroxide (R07950, EC 1.3.3.6). Catalysed by acyl-CoA oxidase: Acox3, 132912165, 132912166, 132912167.
Step 6: (2E,6Z,9Z,12Z,15Z,18Z)-Tetracosahexaenoyl-CoA => (3R,6Z,9Z,12Z,15Z,18Z)-3-Hydroxytetracosapentaenoyl-CoA. (3R,6Z,9Z,12Z,15Z,18Z)-3-Hydroxytetracosapentaenoyl-CoA <=> (2E,6Z,9Z,12Z,15Z,18Z)-Tetracosahexaenoyl-CoA + H2O (R07951, EC 4.2.1.119). Catalysed by (3R)-3-hydroxyacyl-CoA dehydrogenase / 3a,7a,12a-trihydroxy-5b-cholest-24-enoyl-CoA hydratase / enoyl-CoA hydratase 2: Mfe2.
Step 7: (3R,6Z,9Z,12Z,15Z,18Z)-3-Hydroxytetracosapentaenoyl-CoA => (6Z,9Z,12Z,15Z,18Z)-3-Oxotetracosapentaenoyl-CoA. (3R,6Z,9Z,12Z,15Z,18Z)-3-Hydroxytetracosapentaenoyl-CoA + NAD+ <=> (6Z,9Z,12Z,15Z,18Z)-3-Oxotetracosapentaenoyl-CoA + NADH + H+ (R07952, EC 1.1.1.-). Catalysed by (3R)-3-hydroxyacyl-CoA dehydrogenase / 3a,7a,12a-trihydroxy-5b-cholest-24-enoyl-CoA hydratase / enoyl-CoA hydratase 2: Mfe2.
Step 8: (6Z,9Z,12Z,15Z,18Z)-3-Oxotetracosapentaenoyl-CoA => (4Z,7Z,10Z,13Z,16Z)-Docosapentaenoyl-CoA. (4Z,7Z,10Z,13Z,16Z)-Docosapentaenoyl-CoA + Acetyl-CoA <=> CoA + (6Z,9Z,12Z,15Z,18Z)-3-Oxotetracosapentaenoyl-CoA (R07953, EC 2.3.1.176). Catalysed by sterol carrier protein 2: ScpX.

## Fatty acid biosynthesis, initiation (module M00082, complete in this genome)
Step 1: Acetyl-CoA => Malonyl-CoA. ATP + Acetyl-CoA + HCO3- <=> ADP + Orthophosphate + Malonyl-CoA (R00742, EC 6.4.1.2). Catalysed by acetyl-CoA carboxylase / biotin carboxylase 1: ACC (132913808).
Step 2: Malonyl-CoA => Malonyl-[acyl-carrier protein]. Malonyl-CoA + Acyl-carrier protein <=> CoA + Malonyl-[acyl-carrier protein] (R01626, EC 2.3.1.39, 2.3.1.85). Catalysed by [acyl-carrier-protein] S-malonyltransferase: beg (132905671); fatty acid synthase, animal type: FASN1, 132914002.
Step 3: From the substrate of step 1: Acetyl-CoA => Acetyl-[acyl-carrier protein]. Acetyl-CoA + Acyl-carrier protein <=> CoA + Acetyl-[acyl-carrier protein] (R01624, EC 2.3.1.85). Catalysed by fatty acid synthase, animal type: FASN1, 132914002.
Step 4: Acetyl-[acyl-carrier protein] + Malonyl-[acyl-carrier protein] => Acetoacetyl-[acp]. Reaction R04355 (FASN1, 132914002, 132904917), as in step 1 of module M00083.

## Further reactions
- Hexadecanoic acid => Palmitoyl-CoA. ATP + Hexadecanoic acid + CoA <=> AMP + Palmitoyl-CoA + Diphosphate (R01280, EC 6.2.1.3). Catalysed by long-chain-fatty-acid---CoA ligase: Acsl (132905774), 132911207; long-chain-fatty-acid---CoA ligase: bgm (132910942).
- Hexadecanoyl-[acp] => Hexadecanoic acid. Hexadecanoyl-[acp] + H2O <=> Acyl-carrier protein + Hexadecanoic acid (R01706, EC 2.3.1.85). Catalysed by fatty acid synthase, animal type: FASN1, 132914002.
- Hexadecanoyl-[acp] => 3-Oxostearoyl-[acp]. Hexadecanoyl-[acp] + Malonyl-[acyl-carrier protein] <=> 3-Oxostearoyl-[acp] + Acyl-carrier protein + CO2 (R07762, EC 2.3.1.179, 2.3.1.199). Catalysed by 3-oxoacyl-[acyl-carrier-protein] synthase II: 132904917; elongation of very long chain fatty acids protein 6: 132908729, 132909021, 132911162, Baldspot (132914565), 132914900, 132914913, 132914914, 132915611, 132915613, 132915723, 132915990, 132915991, 132916002, 132916003.
- Palmitoyl-CoA => Hexadecanoic acid. Palmitoyl-CoA + H2O <=> CoA + Hexadecanoic acid (R01274, EC 3.1.2.22). Catalysed by palmitoyl-protein thioesterase: Ppt2 (132911205).
- Palmitoyl-CoA => 3-Oxostearoyl-CoA. Malonyl-CoA + Palmitoyl-CoA <=> 3-Oxostearoyl-CoA + CoA + CO2 (R07758, EC 2.3.1.199). Catalysed by elongation of very long chain fatty acids protein 6: 132908729, 132909021, 132911162, Baldspot, 132914900, 132914913, 132914914, 132915611, 132915613, 132915723, 132915990, 132915991, 132916002, 132916003.
- 3-Oxostearoyl-CoA => 3-Hydroxyoctadecanoyl-CoA. 3-Oxostearoyl-CoA + NADPH + H+ <=> 3-Hydroxyoctadecanoyl-CoA + NADP+ (R07759, EC 1.1.1.330). Catalysed by 17beta-estradiol 17-dehydrogenase / very-long-chain 3-oxoacyl-CoA reductase: 132912415, 132916819.
- 3-Hydroxyoctadecanoyl-CoA => (2E)-Octadecenoyl-CoA. 3-Hydroxyoctadecanoyl-CoA <=> (2E)-Octadecenoyl-CoA + H2O (R07760, EC 4.2.1.134). Catalysed by very-long-chain (3R)-3-hydroxyacyl-CoA dehydratase: Hacd1 (132908532), Hacd2 (132911694).
- (2E)-Octadecenoyl-CoA => Stearoyl-CoA. (2E)-Octadecenoyl-CoA + NADPH + H+ <=> Stearoyl-CoA + NADP+ (R07761, EC 1.3.1.93). Catalysed by very-long-chain enoyl-CoA reductase: Sc2 (132912813).
- Links Stearoyl-CoA and Oleoyl-CoA. Stearoyl-CoA + 2 Ferrocytochrome b5 + Oxygen + 2 H+ <=> Oleoyl-CoA + 2 Ferricytochrome b5 + 2 H2O (R02222, EC 1.14.19.1). Catalysed by stearoyl-CoA desaturase (Delta-9 desaturase): 132904604, 132909742, 132909743, 132909744, 132909745.
- L-Palmitoylcarnitine => Palmitoyl-CoA. Palmitoyl-CoA + L-Carnitine <=> CoA + L-Palmitoylcarnitine (R01923, EC 2.3.1.21). Catalysed by carnitine O-palmitoyltransferase 1, liver isoform: whd (132908329); carnitine O-palmitoyltransferase 2: CPT2 (132910878).

## Other genes on the map
- 132909113: elongation of very long chain fatty acids protein 4-like [K10249; EC 2.3.1.199]
- 132905607: elongation of very long chain fatty acids protein AAEL008004-like isoform X1 [K10250; EC 2.3.1.199]
- 132905648: elongation of very long chain fatty acids protein AAEL008004-like [K10250; EC 2.3.1.199]
- 132905656: elongation of very long chain fatty acids protein AAEL008004-like [K10250; EC 2.3.1.199]
- 132912985: elongation of very long chain fatty acids protein 1-like [K10250; EC 2.3.1.199]
- 132916023: elongation of very long chain fatty acids protein 1-like [K10250; EC 2.3.1.199]
- 132905264: estradiol 17-beta-dehydrogenase 8 [K13370; EC 1.1.1.62, 1.1.1.239]

## Modules complete in this genome
- beta-Oxidation, acyl-CoA synthesis (M00086)
- Fatty acid elongation in endoplasmic reticulum (M00415)
- Fatty acid biosynthesis, initiation (M00082)
- Fatty acid biosynthesis, elongation (M00083)
- Fatty acid elongation in mitochondria (M00085)
- beta-Oxidation (M00087)
- beta-Oxidation, peroxisome, VLCFA (M00861)
